One subsystem of 1_base (AuReMe/MeneVal), a genome-scale metabolic model of an organism or community that the file does not name: 4 reactions and 2 genes.

- H+ + H2O + 2'-deoxyadenosine -> ammonium + 2'-deoxyinosine in the cytosol. Adenosine deaminase, encoded by c2015.
- 2'-deoxyinosine + phosphate <-> hypoxanthine + 2-deoxy-α-D-ribose 1-phosphate in the cytosol. Purine nucleoside phosphorylase, encoded by c5468.
- 2'-deoxyadenosine + phosphate <-> adenine + 2-deoxy-α-D-ribose 1-phosphate in the cytosol. Purine nucleoside phosphorylase, encoded by c5468.
- 2'-deoxyguanosine + phosphate <-> guanine + 2-deoxy-α-D-ribose 1-phosphate in the cytosol. Purine nucleoside phosphorylase, encoded by c5468.

Subsystem: purine deoxyribonucleosides degradation I